One subsystem of AGORA2 Aeromonas hydrophila 14, a genome-scale metabolic model of Aeromonas hydrophila 14, version 2.01: 13 reactions and 16 genes.

reaction | equation | compartment | EC | gene rule | PMID
adenylsuccinate lyase | N6-(1,2-Dicarboxyethyl)-AMP ⇌ AMP + Fumarate | cytosol | 4.3.2.2 | (IC34_RS18750 or WP_017766655.1) or (WP_017766655.1 or IC34_RS18750) | -
adenylosuccinate lyase | (S)-2-[5-Amino-1-(5-phospho-D-ribosyl)imidazole-4-carboxamido]succinate ⇌ 5-Amino-1-(5-Phospho-D-ribosyl)imidazole-4-carboxamide + Fumarate | cytosol | 4.3.2.2 | (WP_017766655.1 or IC34_RS18750) or (IC34_RS18750 or WP_017766655.1) | -
Phosphoribosylaminoimidazolecarboxamide Formyltransferase | 10-Formyltetrahydrofolate + 5-Amino-1-(5-Phospho-D-ribosyl)imidazole-4-carboxamide ⇌ 5-Formamido-1-(5-phospho-D-ribosyl)imidazole-4-carboxamide + 5,6,7,8-Tetrahydrofolate | cytosol | 2.1.2.3 | 1268074.3.914_12.peg | -
IMP Cyclohydrolase | H2O + IMP ⇌ 5-Formamido-1-(5-phospho-D-ribosyl)imidazole-4-carboxamide | cytosol | 2.1.2.3, 3.5.4.10 | 1268074.3.914_12.peg | -
Glutamine Phosphoribosyldiphosphate Amidotransferase | L-glutamine + H2O + 5-Phospho-alpha-D-ribose 1-diphosphate → L-glutamate + Diphosphate + 5-Phospho-beta-D-ribosylamine | cytosol | 2.4.2.14 | 1268074.3.436.peg | -
phosphoribosylglycinamide synthetase | ATP + Glycine + 5-Phospho-beta-D-ribosylamine → ADP + N1-(5-Phospho-D-ribosyl)glycinamide + H+ + phosphate | cytosol | 6.3.4.13 | 1268074.3.915.peg | -
phosphoribosylglycinamide formyltransferase, irreversible | 10-Formyltetrahydrofolate + N1-(5-Phospho-D-ribosyl)glycinamide → N2-Formyl-N1-(5-phospho-D-ribosyl)glycinamide + H+ + 5,6,7,8-Tetrahydrofolate | cytosol | 2.1.2.2 | 1268074.3.2748_4.peg or 1268074.3.821_3.peg | -
Phosphoribosylformylglycinamidine Synthase | ATP + N2-Formyl-N1-(5-phospho-D-ribosyl)glycinamide + L-glutamine + H2O → ADP + 2-(Formamido)-N1-(5-phospho-D-ribosyl)acetamidine + L-glutamate + H+ + phosphate | cytosol | 6.3.5.3 | 1268074.3.2328_5_6.peg or 1268074.3.2328_5_6.peg | -
phosphoribosylaminoimidazole synthase | ATP + 2-(Formamido)-N1-(5-phospho-D-ribosyl)acetamidine → ADP + 5-amino-1-(5-phospho-D-ribosyl)imidazole + 2 H+ + phosphate | cytosol | 6.3.3.1 | 1268074.3.822_8.peg | -
Phosphoribosylaminoimidazole carboxylase | 5-amino-1-(5-phospho-D-ribosyl)imidazole + ATP + Bicarbonate → 5-amino-1-(5-phospho-D-ribosyl)imidazole-4-carboxylate + ADP + H+ + phosphate | cytosol | 4.1.1.21 | 1268074.3.2260_22.peg or 1268074.3.703_22.peg or 1268074.3.704_9.peg | -
phosphoribosylaminoimidazolesuccinocarboxamide synthase | 5-amino-1-(5-phospho-D-ribosyl)imidazole-4-carboxylate + L-aspartate + ATP → (S)-2-[5-Amino-1-(5-phospho-D-ribosyl)imidazole-4-carboxamido]succinate + ADP + H+ + phosphate | cytosol | 6.3.2.6 | 1268074.3.3976_10.peg | -
GAR transformylase-T | ATP + Formate + N1-(5-Phospho-D-ribosyl)glycinamide → ADP + N2-Formyl-N1-(5-phospho-D-ribosyl)glycinamide + H+ + phosphate | cytosol | 2.1.2.- | IC34_RS13465 or WP_017764383.1 | -
Insosine Kinase | ATP + Inosine → ADP + H+ + IMP | cytosol | 2.7.1.73 | IC34_RS11990 | -

Subsystem: Purine synthesis